Cardiolipin Biosynthesis CL(i-12:0/16:0/16:0/a-17:0) (SMP0314910)

Organism: Mus musculus
Category: Metabolite Pathway / Metabolic

Description
Cardiolipin (CL) is an important component of the inner mitochondrial membrane where it constitutes about 20% of the total lipid composition. It is essential for the optimal function of numerous enzymes that are involved in mitochondrial energy metabolism (Wikipedia). Cardiolipin biosynthesis occurs mainly in the mitochondria, but there also exists an alternative synthesis route for CDP-diacylglycerol that takes place in the endoplasmic reticulum. This second route may supplement this pathway. All membrane-localized enzymes are coloured dark green in the image. First, dihydroxyacetone phosphate (or glycerone phosphate) from glycolysis is used by the cytosolic enzyme glycerol-3-phosphate dehydrogenase [NAD(+)] to synthesize sn-glycerol 3-phosphate. Second, the mitochondrial outer membrane enzyme glycerol-3-phosphate acyltransferase esterifies an acyl-group to the sn-1 position of sn-glycerol 3-phosphate to form 1-acyl-sn-glycerol 3-phosphate (lysophosphatidic acid or LPA). Third, the enzyme 1-acyl-sn-glycerol-3-phosphate acyltransferase converts LPA into phosphatidic acid (PA or 1,2-diacyl-sn-glycerol 3-phosphate) by esterifying an acyl-group to the sn-2 position of the glycerol backbone. PA is then transferred to the inner mitochondrial membrane to continue cardiolipin synthesis. Fourth, magnesium-dependent phosphatidate cytidylyltransferase catalyzes the conversion of PA into CDP-diacylglycerol. Fifth, CDP-diacylglycerol--glycerol-3-phosphate 3-phosphatidyltransferase synthesizes phosphatidylglycerophosphate (PGP). Sixth, phosphatidylglycerophosphatase and protein-tyrosine phosphatase dephosphorylates PGP to form phosphatidylglycerol (PG). Last, cardiolipin synthase catalyzes the synthesis of cardiolipin by transferring a phosphatidyl group from a second CDP-diacylglycerol to PG. It requires a divalent metal cation cofactor.

References
PMID 3027100, PMID 3755721, PMID 3015943, PMID 1721057, PMID 16682971, PMID 16141072